Pathway: Biosynthesis of secondary metabolites - Marinobacter nauticus VT8 (part 1 of 3)
KEGG pathway maq01110
Organism: Marinobacter nauticus VT8 (Prokaryotes > Bacteria > other Gammaproteobacteria > Marinobacter)
Derived from the reference map by orthology, which does not show that the pathway is active here.
Class: Pathway map

Valine/isoleucine biosynthesis, pyruvate => valine / 2-oxobutanoate => isoleucine (module M00019, complete in this genome)
1. Pyruvate <=> (S)-2-Acetolactate. (S)-2-Acetolactate + CO2 <=> 2 Pyruvate (R00226, EC 2.2.1.6). Catalysed by acetolactate synthase I/II/III large subunit: Maqu_0882, Maqu_2114, Maqu_2345, Maqu_3397; acetolactate synthase I/III small subunit: Maqu_0883; acetolactate synthase II small subunit: Maqu_2115.
2. (S)-2-Acetolactate <=> 3-Hydroxy-3-methyl-2-oxobutanoic acid (R05071, EC 1.1.1.86). Catalysed by ketol-acid reductoisomerase: Maqu_0884.
3. 3-Hydroxy-3-methyl-2-oxobutanoic acid <=> (R)-2,3-Dihydroxy-3-methylbutanoate. (R)-2,3-Dihydroxy-3-methylbutanoate + NADP+ <=> 3-Hydroxy-3-methyl-2-oxobutanoic acid + NADPH + H+ (R04440, EC 1.1.1.86). Catalysed by ketol-acid reductoisomerase: Maqu_0884.
* Alternative to steps 2-3: (S)-2-Acetolactate => (R)-2,3-Dihydroxy-3-methylbutanoate. (R)-2,3-Dihydroxy-3-methylbutanoate + NADP+ <=> (S)-2-Acetolactate + NADPH + H+ (R04439, EC 1.1.1.86). Catalysed by ketol-acid reductoisomerase: Maqu_0884.
4. (R)-2,3-Dihydroxy-3-methylbutanoate <=> 3-Methyl-2-oxobutanoic acid. (R)-2,3-Dihydroxy-3-methylbutanoate <=> 3-Methyl-2-oxobutanoic acid + H2O (R04441, EC 4.2.1.9). Catalysed by dihydroxy-acid dehydratase: Maqu_2116, Maqu_2423.
5. 3-Methyl-2-oxobutanoic acid <=> L-Valine. L-Valine + 2-Oxoglutarate <=> 3-Methyl-2-oxobutanoic acid + L-Glutamate (R01214, EC 2.6.1.42). Catalysed by branched-chain amino acid aminotransferase: Maqu_0777.
6. New starting compound: 2-Oxobutanoate <=> (S)-2-Aceto-2-hydroxybutanoate. Pyruvate + 2-Oxobutanoate <=> (S)-2-Aceto-2-hydroxybutanoate + CO2 (R08648, EC 2.2.1.6). Catalysed by acetolactate synthase I/II/III large subunit: Maqu_0882, Maqu_2114, Maqu_2345, Maqu_3397; acetolactate synthase I/III small subunit: Maqu_0883; acetolactate synthase II small subunit: Maqu_2115.
7. (S)-2-Aceto-2-hydroxybutanoate <=> (R)-3-Hydroxy-3-methyl-2-oxopentanoate (R05069, EC 1.1.1.86). Catalysed by ketol-acid reductoisomerase: Maqu_0884.
8. (R)-3-Hydroxy-3-methyl-2-oxopentanoate <=> (R)-2,3-Dihydroxy-3-methylpentanoate. (R)-2,3-Dihydroxy-3-methylpentanoate + NADP+ <=> (R)-3-Hydroxy-3-methyl-2-oxopentanoate + NADPH + H+ (R05068, EC 1.1.1.86). Catalysed by ketol-acid reductoisomerase: Maqu_0884.
9. (R)-2,3-Dihydroxy-3-methylpentanoate <=> (S)-3-Methyl-2-oxopentanoic acid. (R)-2,3-Dihydroxy-3-methylpentanoate <=> (S)-3-Methyl-2-oxopentanoic acid + H2O (R05070, EC 4.2.1.9). Catalysed by dihydroxy-acid dehydratase: Maqu_2116, Maqu_2423.
10. (S)-3-Methyl-2-oxopentanoic acid <=> L-Isoleucine. L-Isoleucine + 2-Oxoglutarate <=> (S)-3-Methyl-2-oxopentanoic acid + L-Glutamate (R02199, EC 2.6.1.42). Catalysed by branched-chain amino acid aminotransferase: Maqu_0777.

Histidine biosynthesis, PRPP => histidine (module M00026, complete in this genome)
1. 5-Phospho-alpha-D-ribose 1-diphosphate <=> 1-(5-Phospho-D-ribosyl)-ATP. 1-(5-Phospho-D-ribosyl)-ATP + Diphosphate <=> ATP + 5-Phospho-alpha-D-ribose 1-diphosphate (R01071, EC 2.4.2.17). Catalysed by ATP phosphoribosyltransferase: Maqu_2702; ATP phosphoribosyltransferase regulatory subunit: Maqu_2765.
2. 1-(5-Phospho-D-ribosyl)-ATP <=> Phosphoribosyl-AMP. 1-(5-Phospho-D-ribosyl)-ATP + H2O <=> Phosphoribosyl-AMP + Diphosphate (R04035, EC 3.6.1.31). Catalysed by phosphoribosyl-ATP pyrophosphohydrolase: Maqu_3419.
3. Phosphoribosyl-AMP <=> 5-(5-Phospho-D-ribosylaminoformimino)-1-(5-phosphoribosyl)-imidazole-4-carboxamide. Phosphoribosyl-AMP + H2O <=> 5-(5-Phospho-D-ribosylaminoformimino)-1-(5-phosphoribosyl)-imidazole-4-carboxamide (R04037, EC 3.5.4.19). Catalysed by phosphoribosyl-AMP cyclohydrolase: Maqu_3418.
4. 5-(5-Phospho-D-ribosylaminoformimino)-1-(5-phosphoribosyl)-imidazole-4-carboxamide <=> N-(5'-Phospho-D-1'-ribulosylformimino)-5-amino-1-(5''-phospho-D-ribosyl)-4-imidazolecarboxamide (R04640, EC 5.3.1.16). Catalysed by phosphoribosylformimino-5-aminoimidazole carboxamide ribotide isomerase: Maqu_3171.
5. N-(5'-Phospho-D-1'-ribulosylformimino)-5-amino-1-(5''-phospho-D-ribosyl)-4-imidazolecarboxamide <=> D-erythro-1-(Imidazol-4-yl)glycerol 3-phosphate. N-(5'-Phospho-D-1'-ribulosylformimino)-5-amino-1-(5''-phospho-D-ribosyl)-4-imidazolecarboxamide + L-Glutamine <=> D-erythro-1-(Imidazol-4-yl)glycerol 3-phosphate + 1-(5'-Phosphoribosyl)-5-amino-4-imidazolecarboxamide + L-Glutamate (R04558, EC 4.3.2.10). Catalysed by imidazole glycerol-phosphate synthase subunit HisF: Maqu_3170; imidazole glycerol-phosphate synthase subunit HisH: Maqu_3172.
6. D-erythro-1-(Imidazol-4-yl)glycerol 3-phosphate <=> 3-(Imidazol-4-yl)-2-oxopropyl phosphate. D-erythro-1-(Imidazol-4-yl)glycerol 3-phosphate <=> 3-(Imidazol-4-yl)-2-oxopropyl phosphate + H2O (R03457, EC 4.2.1.19). Catalysed by imidazoleglycerol-phosphate dehydratase: Maqu_3173.
7. 3-(Imidazol-4-yl)-2-oxopropyl phosphate <=> L-Histidinol phosphate. L-Histidinol phosphate + 2-Oxoglutarate <=> 3-(Imidazol-4-yl)-2-oxopropyl phosphate + L-Glutamate (R03243, EC 2.6.1.9). Catalysed by histidinol-phosphate aminotransferase: Maqu_1024, Maqu_2700.
8. L-Histidinol phosphate <=> L-Histidinol. L-Histidinol phosphate + H2O <=> L-Histidinol + Orthophosphate (R03013, EC 3.1.3.15). Catalysed by histidinol-phosphatase: Maqu_0813.
9. L-Histidinol <=> L-Histidinal. L-Histidinol + NAD+ <=> L-Histidinal + NADH + H+ (R03012, EC 1.1.1.23). Catalysed by histidinol dehydrogenase: Maqu_2701.
10. L-Histidinal <=> L-Histidine. L-Histidinal + H2O + NAD+ <=> L-Histidine + NADH + H+ (R01163, EC 1.1.1.23). Catalysed by histidinol dehydrogenase: Maqu_2701.

Heme biosynthesis, plants and bacteria, glutamate => heme (module M00121, complete in this genome)
1. L-Glutamate <=> L-Glutamyl-tRNA(Glu). tRNA(Glu) + L-Glutamate + ATP <=> L-Glutamyl-tRNA(Glu) + Diphosphate + AMP (R05578, EC 6.1.1.17). Catalysed by glutamyl-tRNA synthetase: Maqu_1891.
2. L-Glutamyl-tRNA(Glu) <=> (S)-4-Amino-5-oxopentanoate. L-Glutamyl-tRNA(Glu) + NADPH + H+ <=> (S)-4-Amino-5-oxopentanoate + tRNA(Glu) + NADP+ (R04109, EC 1.2.1.70). Catalysed by glutamyl-tRNA reductase: Maqu_2361.
3. (S)-4-Amino-5-oxopentanoate <=> 5-Aminolevulinate. 5-Aminolevulinate <=> (S)-4-Amino-5-oxopentanoate (R02272, EC 5.4.3.8). Catalysed by glutamate-1-semialdehyde 2,1-aminomutase: Maqu_0686.
4. 5-Aminolevulinate <=> Porphobilinogen. 2 5-Aminolevulinate <=> Porphobilinogen + 2 H2O (R00036, EC 4.2.1.24). Catalysed by porphobilinogen synthase: Maqu_3578.
5. Porphobilinogen <=> Hydroxymethylbilane. 4 Porphobilinogen + H2O <=> Hydroxymethylbilane + 4 Ammonia (R00084, EC 2.5.1.61). Catalysed by hydroxymethylbilane synthase: Maqu_0487.
6. Hydroxymethylbilane <=> Uroporphyrinogen III. Hydroxymethylbilane <=> Uroporphyrinogen III + H2O (R03165, EC 4.2.1.75). Catalysed by uroporphyrinogen-III synthase: Maqu_0486.
7. Uroporphyrinogen III <=> Coproporphyrinogen III. Uroporphyrinogen III <=> Coproporphyrinogen III + 4 CO2 (R03197, EC 4.1.1.37). Catalysed by uroporphyrinogen decarboxylase: Maqu_0836.
8. Coproporphyrinogen III <=> Protoporphyrinogen IX. Coproporphyrinogen III + Oxygen <=> Protoporphyrinogen IX + 2 CO2 + 2 H2O (R03220, EC 1.3.3.3). Catalysed by coproporphyrinogen III oxidase: Maqu_0047. Alternatively: Coproporphyrinogen III + 2 S-Adenosyl-L-methionine <=> Protoporphyrinogen IX + 2 CO2 + 2 L-Methionine + 2 5'-Deoxyadenosine (R06895, EC 1.3.98.3). Catalysed by oxygen-independent coproporphyrinogen III oxidase: Maqu_3100.
9. Protoporphyrinogen IX => Protoporphyrin. Protoporphyrinogen IX + 3 Acceptor <=> Protoporphyrin + 3 Reduced acceptor (R12605, EC 1.3.99.-). Catalysed by protoporphyrinogen IX oxidase: Maqu_0689.
10. Protoporphyrin <=> Heme. Protoporphyrin + Fe2+ <=> Heme + 2 H+ (R00310, EC 4.98.1.1). Catalysed by protoporphyrin/coproporphyrin ferrochelatase: Maqu_1496.

Ubiquinone biosynthesis, prokaryotes, chorismate (+ polyprenyl-PP) => ubiquinol (module M00117, complete in this genome)
1. Chorismate <=> 4-Hydroxybenzoate. 4-Hydroxybenzoate + Pyruvate <=> Chorismate (R01302, EC 4.1.3.40). Catalysed by chorismate lyase: Maqu_3594.
2. 4-Hydroxybenzoate + all-trans-Polyprenyl diphosphate <=> 4-Hydroxy-3-polyprenylbenzoate. all-trans-Polyprenyl diphosphate + 4-Hydroxybenzoate <=> 4-Hydroxy-3-polyprenylbenzoate + Diphosphate (R05000, EC 2.5.1.39). Catalysed by 4-hydroxybenzoate polyprenyltransferase: Maqu_3595.
3. 4-Hydroxy-3-polyprenylbenzoate <=> 2-Polyprenylphenol. 2-Polyprenylphenol + CO2 <=> 4-Hydroxy-3-polyprenylbenzoate (R04985, EC 4.1.1.98). Catalysed by 4-hydroxy-3-polyprenylbenzoate decarboxylase: Maqu_0482; flavin prenyltransferase: Maqu_2400.
4. 2-Polyprenylphenol <=> 2-Polyprenyl-6-hydroxyphenol. 2-Polyprenylphenol + NADPH + H+ + Oxygen <=> 2-Polyprenyl-6-hydroxyphenol + NADP+ + H2O (R08768, EC 1.14.13.240). Catalysed by 2-polyprenylphenol 6-hydroxylase: Maqu_3425.
5. 2-Polyprenyl-6-hydroxyphenol <=> 2-Polyprenyl-6-methoxyphenol. 2-Polyprenyl-6-hydroxyphenol + S-Adenosyl-L-methionine <=> 2-Polyprenyl-6-methoxyphenol + S-Adenosyl-L-homocysteine (R08769, EC 2.1.1.222). Catalysed by 2-polyprenyl-6-hydroxyphenyl methylase / 3-demethylubiquinone-9 3-methyltransferase: Maqu_2495.
6. 2-Polyprenyl-6-methoxyphenol <=> 2-Methoxy-6-all-trans-polyprenyl-1,4-benzoquinol. 2-Polyprenyl-6-methoxyphenol + Oxygen <=> 2-Methoxy-6-all-trans-polyprenyl-1,4-benzoquinol + H2O (R12658, EC 1.14.13.-). Catalysed by 2-octaprenyl-6-methoxyphenol hydroxylase: Maqu_3426.
7. 2-Methoxy-6-all-trans-polyprenyl-1,4-benzoquinol <=> 5-Methoxy-2-methyl-3-(all-trans-polyprenyl)benzene-1,4-diol. S-Adenosyl-L-methionine + 2-Methoxy-6-all-trans-polyprenyl-1,4-benzoquinol <=> S-Adenosyl-L-homocysteine + 5-Methoxy-2-methyl-3-(all-trans-polyprenyl)benzene-1,4-diol (R09737, EC 2.1.1.201). Catalysed by demethylmenaquinone methyltransferase / 2-methoxy-6-polyprenyl-1,4-benzoquinol methylase: Maqu_3415.
8. 5-Methoxy-2-methyl-3-(all-trans-polyprenyl)benzene-1,4-diol <=> 3-Demethylubiquinol. 5-Methoxy-2-methyl-3-(all-trans-polyprenyl)benzene-1,4-diol + Reduced acceptor + Oxygen <=> 3-Demethylubiquinol + Acceptor + H2O (R12067, EC 1.14.99.60). Catalysed by 3-demethoxyubiquinol 3-hydroxylase: Maqu_3622.
9. 3-Demethylubiquinol <=> Ubiquinol. S-Adenosyl-L-methionine + 3-Demethylubiquinol <=> S-Adenosyl-L-homocysteine + Ubiquinol (R12657, EC 2.1.1.64). Catalysed by 2-polyprenyl-6-hydroxyphenyl methylase / 3-demethylubiquinone-9 3-methyltransferase: Maqu_2495.

Siroheme biosynthesis, glutamyl-tRNA => siroheme (module M00846, complete in this genome)
1. L-Glutamyl-tRNA(Glu) <=> (S)-4-Amino-5-oxopentanoate. Reaction R04109 (Maqu_2361), as in step 2 of module M00121.
2. (S)-4-Amino-5-oxopentanoate <=> 5-Aminolevulinate. Reaction R02272 (Maqu_0686), as in step 3 of module M00121.
3. 5-Aminolevulinate <=> Porphobilinogen. Reaction R00036 (Maqu_3578), as in step 4 of module M00121.
4. Porphobilinogen <=> Hydroxymethylbilane. Reaction R00084 (Maqu_0487), as in step 5 of module M00121.
5. Hydroxymethylbilane <=> Uroporphyrinogen III. Reaction R03165 (Maqu_0486), as in step 6 of module M00121.
6. Uroporphyrinogen III <=> Precorrin 2. 2 S-Adenosyl-L-methionine + Uroporphyrinogen III <=> 2 S-Adenosyl-L-homocysteine + Precorrin 2 (R03194, EC 2.1.1.107). Catalysed by uroporphyrin-III C-methyltransferase / precorrin-2 dehydrogenase / sirohydrochlorin ferrochelatase: Maqu_3131; uroporphyrin-III C-methyltransferase: Maqu_1546; uroporphyrin-III C-methyltransferase: Maqu_0485.
7. Precorrin 2 <=> Sirohydrochlorin. Precorrin 2 + NAD+ <=> Sirohydrochlorin + NADH + H+ (R03947, EC 1.3.1.76). Catalysed by uroporphyrin-III C-methyltransferase / precorrin-2 dehydrogenase / sirohydrochlorin ferrochelatase: Maqu_3131.
8. Sirohydrochlorin <=> Siroheme. Siroheme + 2 H+ <=> Fe2+ + Sirohydrochlorin (R02864, EC 4.99.1.4). Catalysed by uroporphyrin-III C-methyltransferase / precorrin-2 dehydrogenase / sirohydrochlorin ferrochelatase: Maqu_3131.

Ubiquinone biosynthesis, O2-independent, prokaryotes, chorismate (+ polyprenyl-PP) => ubiquinol (module M00989, complete in this genome)
1. Chorismate <=> 4-Hydroxybenzoate. Reaction R01302 (Maqu_3594), as in step 1 of module M00117.
2. 4-Hydroxybenzoate + all-trans-Polyprenyl diphosphate <=> 4-Hydroxy-3-polyprenylbenzoate. Reaction R05000 (Maqu_3595), as in step 2 of module M00117.
3. 4-Hydroxy-3-polyprenylbenzoate <=> 2-Polyprenylphenol. Reaction R04985 (Maqu_0482, Maqu_2400), as in step 3 of module M00117.
4. 2-Polyprenylphenol <=> 2-Polyprenyl-6-hydroxyphenol. 2-Polyprenylphenol + Prephenate + Acceptor <=> 2-Polyprenyl-6-hydroxyphenol + Phenylpyruvate + CO2 + Reduced acceptor (R13439, EC 1.97.1.15). Catalysed by 2-(all-trans-polyprenyl)phenol 6-hydroxylase (prephenate) UbiU: Maqu_3098; 2-(all-trans-polyprenyl)phenol 6-hydroxylase (prephenate) UbiV: Maqu_3097.
5. 2-Polyprenyl-6-hydroxyphenol <=> 2-Polyprenyl-6-methoxyphenol. Reaction R08769 (Maqu_2495), as in step 5 of module M00117.
6. 2-Polyprenyl-6-methoxyphenol <=> 2-Methoxy-6-all-trans-polyprenyl-1,4-benzoquinol. 2-Polyprenyl-6-methoxyphenol + Prephenate + Acceptor <=> 2-Methoxy-6-all-trans-polyprenyl-1,4-benzoquinol + Phenylpyruvate + CO2 + Reduced acceptor (R13440, EC 1.97.1.15). Catalysed by 2-(all-trans-polyprenyl)phenol 6-hydroxylase (prephenate) UbiU: Maqu_3098; 2-(all-trans-polyprenyl)phenol 6-hydroxylase (prephenate) UbiV: Maqu_3097.
7. 2-Methoxy-6-all-trans-polyprenyl-1,4-benzoquinol <=> 5-Methoxy-2-methyl-3-(all-trans-polyprenyl)benzene-1,4-diol. Reaction R09737 (Maqu_3415), as in step 7 of module M00117.
8. 5-Methoxy-2-methyl-3-(all-trans-polyprenyl)benzene-1,4-diol <=> 3-Demethylubiquinol. 5-Methoxy-2-methyl-3-(all-trans-polyprenyl)benzene-1,4-diol + Prephenate + Acceptor <=> 3-Demethylubiquinol + Phenylpyruvate + CO2 + Reduced acceptor (R13441, EC 1.97.1.15). Catalysed by 2-(all-trans-polyprenyl)phenol 6-hydroxylase (prephenate) UbiU: Maqu_3098; 2-(all-trans-polyprenyl)phenol 6-hydroxylase (prephenate) UbiV: Maqu_3097.
9. 3-Demethylubiquinol <=> Ubiquinol. Reaction R12657 (Maqu_2495), as in step 9 of module M00117.

Shikimate pathway, phosphoenolpyruvate + erythrose-4P => chorismate (module M00022, complete in this genome)
1. Phosphoenolpyruvate + D-Erythrose 4-phosphate <=> 2-Dehydro-3-deoxy-D-arabino-heptonate 7-phosphate. Phosphoenolpyruvate + D-Erythrose 4-phosphate + H2O <=> 2-Dehydro-3-deoxy-D-arabino-heptonate 7-phosphate + Orthophosphate (R01826, EC 2.5.1.54). Catalysed by 3-deoxy-7-phosphoheptulonate synthase: Maqu_1545, Maqu_3489; 3-deoxy-7-phosphoheptulonate synthase: Maqu_1921.
2. 2-Dehydro-3-deoxy-D-arabino-heptonate 7-phosphate <=> 3-Dehydroquinate. 2-Dehydro-3-deoxy-D-arabino-heptonate 7-phosphate <=> 3-Dehydroquinate + Orthophosphate (R03083, EC 4.2.3.4). Catalysed by 3-dehydroquinate synthase: Maqu_0832.
3. 3-Dehydroquinate <=> 3-Dehydroshikimate. 3-Dehydroquinate <=> 3-Dehydroshikimate + H2O (R03084, EC 4.2.1.10). Catalysed by 3-dehydroquinate dehydratase II: Maqu_3443.
4. 3-Dehydroshikimate <=> Shikimate. Shikimate + NADP+ <=> 3-Dehydroshikimate + NADPH + H+ (R02413, EC 1.1.1.25). Catalysed by shikimate dehydrogenase: Maqu_0048.
5. Shikimate <=> Shikimate 3-phosphate. ATP + Shikimate <=> ADP + Shikimate 3-phosphate (R02412, EC 2.7.1.71). Catalysed by shikimate kinase: Maqu_2014.
6. Shikimate 3-phosphate <=> 5-O-(1-Carboxyvinyl)-3-phosphoshikimate. Phosphoenolpyruvate + Shikimate 3-phosphate <=> Orthophosphate + 5-O-(1-Carboxyvinyl)-3-phosphoshikimate (R03460, EC 2.5.1.19). Catalysed by cyclohexadieny/prephenate dehydrogenase / 3-phosphoshikimate 1-carboxyvinyltransferase: Maqu_1025.
7. 5-O-(1-Carboxyvinyl)-3-phosphoshikimate <=> Chorismate. 5-O-(1-Carboxyvinyl)-3-phosphoshikimate <=> Chorismate + Orthophosphate (R01714, EC 4.2.3.5). Catalysed by chorismate synthase: Maqu_1568.

Tryptophan biosynthesis, chorismate => tryptophan (module M00023, complete in this genome)
1. Chorismate <=> Anthranilate. Chorismate + Ammonia <=> Anthranilate + Pyruvate + H2O (R00985, EC 4.1.3.27). Catalysed by anthranilate synthase component I: Maqu_3517; anthranilate synthase component II: Maqu_3518. Alternatively: Chorismate + L-Glutamine <=> Anthranilate + Pyruvate + L-Glutamate (R00986, EC 4.1.3.27). Catalysed by anthranilate synthase component I: Maqu_3517; anthranilate synthase component II: Maqu_3518.
2. Anthranilate <=> N-(5-Phospho-D-ribosyl)anthranilate. N-(5-Phospho-D-ribosyl)anthranilate + Diphosphate <=> Anthranilate + 5-Phospho-alpha-D-ribose 1-diphosphate (R01073, EC 2.4.2.18). Catalysed by anthranilate phosphoribosyltransferase: Maqu_3519.
3. N-(5-Phospho-D-ribosyl)anthranilate <=> 1-(2-Carboxyphenylamino)-1-deoxy-D-ribulose 5-phosphate (R03509, EC 5.3.1.24). Catalysed by phosphoribosylanthranilate isomerase: Maqu_1559.
4. 1-(2-Carboxyphenylamino)-1-deoxy-D-ribulose 5-phosphate <=> Indoleglycerol phosphate. 1-(2-Carboxyphenylamino)-1-deoxy-D-ribulose 5-phosphate <=> Indoleglycerol phosphate + CO2 + H2O (R03508, EC 4.1.1.48). Catalysed by indole-3-glycerol phosphate synthase: Maqu_3520.
5. Indoleglycerol phosphate <=> L-Tryptophan. L-Serine + Indoleglycerol phosphate <=> L-Tryptophan + D-Glyceraldehyde 3-phosphate + H2O (R02722, EC 4.2.1.20). Catalysed by tryptophan synthase alpha chain: Maqu_1557; tryptophan synthase beta chain: Maqu_1558; tryptophan synthase beta chain: Maqu_3063.

Threonine biosynthesis, aspartate => homoserine => threonine (module M00018, complete in this genome)
1. L-Aspartate <=> 4-Phospho-L-aspartate. ATP + L-Aspartate <=> ADP + 4-Phospho-L-aspartate (R00480, EC 2.7.2.4). Catalysed by aspartate kinase: Maqu_0149, Maqu_0966.
2. 4-Phospho-L-aspartate <=> L-Aspartate 4-semialdehyde. L-Aspartate 4-semialdehyde + Orthophosphate + NADP+ <=> 4-Phospho-L-aspartate + NADPH + H+ (R02291, EC 1.2.1.11). Catalysed by aspartate-semialdehyde dehydrogenase: Maqu_1562.
3. L-Aspartate 4-semialdehyde <=> L-Homoserine. L-Homoserine + NAD+ <=> L-Aspartate 4-semialdehyde + NADH + H+ (R01773, EC 1.1.1.3). Catalysed by homoserine dehydrogenase: Maqu_2274. Alternatively: L-Homoserine + NADP+ <=> L-Aspartate 4-semialdehyde + NADPH + H+ (R01775, EC 1.1.1.3). Catalysed by homoserine dehydrogenase: Maqu_2274.
4. L-Homoserine <=> O-Phospho-L-homoserine. ATP + L-Homoserine <=> ADP + O-Phospho-L-homoserine (R01771, EC 2.7.1.39). Catalysed by phosphoserine / homoserine phosphotransferase: Maqu_1581.
5. O-Phospho-L-homoserine <=> L-Threonine. O-Phospho-L-homoserine + H2O <=> L-Threonine + Orthophosphate (R01466, EC 4.2.3.1). Catalysed by threonine synthase: Maqu_2273.

Petrobactin biosynthesis, spermidine => petrobactin (module M01060, complete in this genome)
1. 3-Dehydroshikimate <=> 3,4-Dihydroxybenzoate. 3-Dehydroshikimate <=> 3,4-Dihydroxybenzoate + H2O (R01627, EC 4.2.1.118). Catalysed by 3-dehydroshikimate dehydratase: Maqu_3527.
2. 3,4-Dihydroxybenzoate => (3,4-Dihydroxybenzoyl)adenylate. ATP + 3,4-Dihydroxybenzoate <=> Diphosphate + (3,4-Dihydroxybenzoyl)adenylate (R12576, EC 6.2.1.62). Catalysed by 3,4-dihydroxybenzoate---[aryl-carrier protein] ligase: Maqu_3524.
3. (3,4-Dihydroxybenzoyl)adenylate => 3,4-Dihydroxybenzoyl-[aryl-carrier protein]. (3,4-Dihydroxybenzoyl)adenylate + Aryl-carrier protein <=> AMP + 3,4-Dihydroxybenzoyl-[aryl-carrier protein] (R12577, EC 6.2.1.62). Catalysed by 3,4-dihydroxybenzoate---[aryl-carrier protein] ligase: Maqu_3524.
4. New starting compound: Spermidine + Citrate => N-Citryl-spermidine. Spermidine + Citrate + ATP <=> N-Citryl-spermidine + AMP + Diphosphate (R12596, EC 6.3.2.-). Catalysed by spermidine-citrate ligase: Maqu_3522.
5. N-Citryl-spermidine => N8,N'8-Citryl-bis(spermidine). N-Citryl-spermidine + Spermidine + ATP <=> N8,N'8-Citryl-bis(spermidine) + AMP + Diphosphate (R12598, EC 6.3.2.-). Catalysed by 3,4-dihydroxybenzoyl-citryl-spermidine/N-citryl-spermidine--spermidine ligase: Maqu_3523.
6. N8,N'8-Citryl-bis(spermidine) => N1-(3,4-Dihydroxybenzoyl)-N8,N'8-citryl-bis(spermidine). N8,N'8-Citryl-bis(spermidine) + 3,4-Dihydroxybenzoyl-[aryl-carrier protein] <=> N1-(3,4-Dihydroxybenzoyl)-N8,N'8-citryl-bis(spermidine) + Aryl-carrier protein (R12600). Catalysed by petrobactin synthase: Maqu_3526.
7. From the product of step 4: N-Citryl-spermidine + 3,4-Dihydroxybenzoyl-[aryl-carrier protein] => N1-(3,4-Dihydroxybenzoyl)-N8-citryl spermidine. N-Citryl-spermidine + 3,4-Dihydroxybenzoyl-[aryl-carrier protein] <=> N1-(3,4-Dihydroxybenzoyl)-N8-citryl spermidine + Aryl-carrier protein (R12597). Catalysed by petrobactin synthase: Maqu_3526.
8. N1-(3,4-Dihydroxybenzoyl)-N8-citryl spermidine => N1-(3,4-Dihydroxybenzoyl)-N8,N'8-citryl-bis(spermidine). N1-(3,4-Dihydroxybenzoyl)-N8-citryl spermidine + Spermidine + ATP <=> N1-(3,4-Dihydroxybenzoyl)-N8,N'8-citryl-bis(spermidine) + AMP + Diphosphate (R12599, EC 6.3.2.-). Catalysed by 3,4-dihydroxybenzoyl-citryl-spermidine/N-citryl-spermidine--spermidine ligase: Maqu_3523.
9. N1-(3,4-Dihydroxybenzoyl)-N8,N'8-citryl-bis(spermidine) => Petrobactin. N1-(3,4-Dihydroxybenzoyl)-N8,N'8-citryl-bis(spermidine) + 3,4-Dihydroxybenzoyl-[aryl-carrier protein] <=> Petrobactin + Aryl-carrier protein (R12601). Catalysed by petrobactin synthase: Maqu_3526.

Leucine biosynthesis, 2-oxoisovalerate => 2-oxoisocaproate (module M00432, complete in this genome)
1. 3-Methyl-2-oxobutanoic acid + Acetyl-CoA <=> alpha-Isopropylmalate. alpha-Isopropylmalate + CoA <=> Acetyl-CoA + 3-Methyl-2-oxobutanoic acid + H2O (R01213, EC 2.3.3.13). Catalysed by 2-isopropylmalate synthase: Maqu_1732, Maqu_2477.
2. alpha-Isopropylmalate <=> (2R,3S)-3-Isopropylmalate. alpha-Isopropylmalate <=> 2-Isopropylmaleate + H2O (R03968, EC 4.2.1.33). Catalysed by 3-isopropylmalate/(R)-2-methylmalate dehydratase large subunit: Maqu_1565; 3-isopropylmalate/(R)-2-methylmalate dehydratase small subunit: Maqu_1564. Then: (2R,3S)-3-Isopropylmalate <=> 2-Isopropylmaleate + H2O (R04001, EC 4.2.1.33). Catalysed by 3-isopropylmalate/(R)-2-methylmalate dehydratase large subunit: Maqu_1565; 3-isopropylmalate/(R)-2-methylmalate dehydratase small subunit: Maqu_1564.
3. (2R,3S)-3-Isopropylmalate => 4-Methyl-2-oxopentanoate. (2R,3S)-3-Isopropylmalate + NAD+ <=> (2S)-2-Isopropyl-3-oxosuccinate + NADH + H+ (R04426, EC 1.1.1.85). Catalysed by 3-isopropylmalate dehydrogenase: Maqu_1563. Then: 4-Methyl-2-oxopentanoate + CO2 <=> (2S)-2-Isopropyl-3-oxosuccinate (R01652). Non-enzymatic.

dTDP-L-Rha biosynthesis, Glc-1P => dTDP-L-Rha (module M00793, complete in this genome)
1. D-Glucose 1-phosphate <=> dTDP-glucose. dTTP + D-Glucose 1-phosphate <=> Diphosphate + dTDP-glucose (R02328, EC 2.7.7.24). Catalysed by glucose-1-phosphate thymidylyltransferase: Maqu_2629.
2. dTDP-glucose <=> dTDP-4-oxo-6-deoxy-D-glucose. dTDP-glucose <=> dTDP-4-oxo-6-deoxy-D-glucose + H2O (R06513, EC 4.2.1.46). Catalysed by dTDP-glucose 4,6-dehydratase: Maqu_2631.
3. dTDP-4-oxo-6-deoxy-D-glucose <=> dTDP-4-dehydro-beta-L-rhamnose (R06514, EC 5.1.3.13). Catalysed by dTDP-4-dehydrorhamnose 3,5-epimerase: Maqu_2597, Maqu_2628.
4. dTDP-4-dehydro-beta-L-rhamnose <=> dTDP-L-rhamnose. dTDP-L-rhamnose + NADP+ <=> dTDP-4-dehydro-beta-L-rhamnose + NADPH + H+ (R02777, EC 1.1.1.133). Catalysed by dTDP-4-dehydrorhamnose reductase: Maqu_2379, Maqu_2630.

Cysteine biosynthesis, serine => cysteine (module M00021, complete in this genome)
1. L-Serine <=> O-Acetyl-L-serine. L-Serine + Acetyl-CoA <=> O-Acetyl-L-serine + CoA (R00586, EC 2.3.1.30). Catalysed by serine O-acetyltransferase: Maqu_1120.
2. O-Acetyl-L-serine + Hydrogen sulfide <=> L-Cysteine. O-Acetyl-L-serine + Hydrogen sulfide <=> L-Cysteine + Acetate (R00897, EC 2.5.1.47). Catalysed by cysteine synthase: Maqu_3690.

Riboflavin biosynthesis, plants and bacteria, GTP => riboflavin/FMN/FAD (module M00125, partly present)
1. GTP <=> 2,5-Diamino-6-(5-phospho-D-ribosylamino)pyrimidin-4(3H)-one. GTP + 4 H2O <=> Formate + 2,5-Diamino-6-(5-phospho-D-ribosylamino)pyrimidin-4(3H)-one + 2 Orthophosphate (R00425, EC 3.5.4.25). Catalysed by GTP cyclohydrolase II: Maqu_2439; 3,4-dihydroxy 2-butanone 4-phosphate synthase / GTP cyclohydrolase II: Maqu_0844.
2. 2,5-Diamino-6-(5-phospho-D-ribosylamino)pyrimidin-4(3H)-one <=> 5-Amino-6-(5'-phosphoribosylamino)uracil. 2,5-Diamino-6-(5-phospho-D-ribosylamino)pyrimidin-4(3H)-one + H2O <=> 5-Amino-6-(5'-phosphoribosylamino)uracil + Ammonia (R03459, EC 3.5.4.26). Catalysed by diaminohydroxyphosphoribosylaminopyrimidine deaminase / 5-amino-6-(5-phosphoribosylamino)uracil reductase: Maqu_0843, Maqu_1674.
3. 5-Amino-6-(5'-phosphoribosylamino)uracil <=> 5-Amino-6-(5'-phospho-D-ribitylamino)uracil. 5-Amino-6-(5'-phospho-D-ribitylamino)uracil + NADP+ <=> 5-Amino-6-(5'-phosphoribosylamino)uracil + NADPH + H+ (R03458, EC 1.1.1.193). Catalysed by diaminohydroxyphosphoribosylaminopyrimidine deaminase / 5-amino-6-(5-phosphoribosylamino)uracil reductase: Maqu_0843, Maqu_1674.
4. 5-Amino-6-(5'-phospho-D-ribitylamino)uracil <=> 5-Amino-6-(1-D-ribitylamino)uracil. Reaction R07280. No gene is listed for this step.
5. New starting compound: D-Ribulose 5-phosphate <=> L-3,4-Dihydroxybutan-2-one 4-phosphate. D-Ribulose 5-phosphate <=> L-3,4-Dihydroxybutan-2-one 4-phosphate + Formate (R07281, EC 4.1.99.12). Catalysed by 3,4-dihydroxy 2-butanone 4-phosphate synthase / GTP cyclohydrolase II: Maqu_0844.
6. 5-Amino-6-(1-D-ribitylamino)uracil + L-3,4-Dihydroxybutan-2-one 4-phosphate <=> 6,7-Dimethyl-8-(D-ribityl)lumazine. 5-Amino-6-(1-D-ribitylamino)uracil + L-3,4-Dihydroxybutan-2-one 4-phosphate <=> 6,7-Dimethyl-8-(D-ribityl)lumazine + 2 H2O + Orthophosphate (R04457, EC 2.5.1.78). Catalysed by 6,7-dimethyl-8-ribityllumazine synthase: Maqu_0845.
7. 6,7-Dimethyl-8-(D-ribityl)lumazine <=> Riboflavin. 2 6,7-Dimethyl-8-(D-ribityl)lumazine <=> Riboflavin + 5-Amino-6-(1-D-ribitylamino)uracil (R00066, EC 2.5.1.9). Catalysed by riboflavin synthase: Maqu_1940.
8. Riboflavin <=> FMN. ATP + Riboflavin <=> ADP + FMN (R00549, EC 2.7.1.26). Catalysed by riboflavin kinase / FMN adenylyltransferase: Maqu_0861.
9. FMN <=> FAD. ATP + FMN <=> Diphosphate + FAD (R00161, EC 2.7.7.2). Catalysed by riboflavin kinase / FMN adenylyltransferase: Maqu_0861.

C5 isoprenoid biosynthesis, non-mevalonate pathway (module M00096, partly present)
1. D-Glyceraldehyde 3-phosphate + Pyruvate <=> 1-Deoxy-D-xylulose 5-phosphate. Pyruvate + D-Glyceraldehyde 3-phosphate <=> 1-Deoxy-D-xylulose 5-phosphate + CO2 (R05636, EC 2.2.1.7). Catalysed by 1-deoxy-D-xylulose-5-phosphate synthase: Maqu_2438.
2. 1-Deoxy-D-xylulose 5-phosphate <=> 2-C-Methyl-D-erythritol 4-phosphate. 2-C-Methyl-D-erythritol 4-phosphate + NADP+ <=> 1-Deoxy-D-xylulose 5-phosphate + NADPH + H+ (R05688, EC 1.1.1.267). Catalysed by 1-deoxy-D-xylulose-5-phosphate reductoisomerase: Maqu_2542.
